Cardiolipin Biosynthesis CL(8:0/12:0/i-12:0/17:0) (SMP0227314)

Organism: Homo sapiens
Category: Metabolite Pathway / Metabolic

Description:
Cardiolipin (CL) is an important component of the inner mitochondrial membrane where it constitutes about 20% of the total lipid composition. It is essential for the optimal function of numerous enzymes that are involved in mitochondrial energy metabolism (Wikipedia). Cardiolipin biosynthesis occurs mainly in the mitochondria, but there also exists an alternative synthesis route for CDP-diacylglycerol that takes place in the endoplasmic reticulum. This second route may supplement this pathway. All membrane-localized enzymes are coloured dark green in the image. First, dihydroxyacetone phosphate (or glycerone phosphate) from glycolysis is used by the cytosolic enzyme glycerol-3-phosphate dehydrogenase [NAD(+)] to synthesize sn-glycerol 3-phosphate. Second, the mitochondrial outer membrane enzyme glycerol-3-phosphate acyltransferase esterifies an acyl-group to the sn-1 position of sn-glycerol 3-phosphate to form 1-acyl-sn-glycerol 3-phosphate (lysophosphatidic acid or LPA). Third, the enzyme 1-acyl-sn-glycerol-3-phosphate acyltransferase converts LPA into phosphatidic acid (PA or 1,2-diacyl-sn-glycerol 3-phosphate) by esterifying an acyl-group to the sn-2 position of the glycerol backbone. PA is then transferred to the inner mitochondrial membrane to continue cardiolipin synthesis. Fourth, magnesium-dependent phosphatidate cytidylyltransferase catalyzes the conversion of PA into CDP-diacylglycerol. Fifth, CDP-diacylglycerol--glycerol-3-phosphate 3-phosphatidyltransferase synthesizes phosphatidylglycerophosphate (PGP). Sixth, phosphatidylglycerophosphatase and protein-tyrosine phosphatase dephosphorylates PGP to form phosphatidylglycerol (PG). Last, cardiolipin synthase catalyzes the synthesis of cardiolipin by transferring a phosphatidyl group from a second CDP-diacylglycerol to PG. It requires a divalent metal cation cofactor.

Reactions among these elements:
1. Dihydroxyacetone phosphate + NADH => Glycerol 3-phosphate + NAD; catalysed by Glycerol-3-phosphate dehydrogenase [NAD(+)], cytoplasmic (GPD1)
2. Octanoyl-CoA + Glycerol 3-phosphate => Coenzyme A + LysoPA(8:0/0:0); catalysed by Glycerol-3-phosphate acyltransferase (GPAM)
3. LysoPA(8:0/0:0) + Lauroyl-CoA => Coenzyme A + PA(8:0/12:0); catalysed by 1-Acyl-sn-glycerol-3-phosphate acyltransferase epsilon

Proteins:
Glycerol-3-phosphate dehydrogenase [NAD(+)], cytoplasmic (GPD1, P21695); 1-Acyl-sn-glycerol-3-phosphate acyltransferase epsilon (AGPAT5, Q9NUQ2); Phosphatidate cytidylyltransferase 2 (CDS2, O95674); CDP-diacylglycerol--glycerol-3-phosphate 3-phosphatidyltransferase, mitochondrial (PGS1, Q32NB8); Phosphatidylglycerophosphatase and protein-tyrosine phosphatase 1 (PTPMT1, Q8WUK0); Cardiolipin synthase (CRLS1, Q9UJA2); Glycerol-3-phosphate acyltransferase

Genes in the diagram:
GPAM

Metabolites:
Coenzyme A; Cytidine monophosphate; Cytidine triphosphate; Dihydroxyacetone phosphate; Glycerol 3-phosphate; Hydrogen Ion; Lauroyl-CoA; LysoPA(8:0/0:0); NAD; NADH; Octanoyl-CoA; PA(8:0/12:0); PG(16:0/16:0); Phosphate; Pyrophosphate; Water

References:
PMID 16678169, PMID 21173190, PMID 22409430, PMID 18238778, PMID 16460752, PMID 24549054, PMID 7772607, PMID 14702039, PMID 17974005